Exchange and demand reactions in an organism or community that the file does not name
Subsystem of B_fragilis_HM_711 (behzadk/ParaGEM), a genome-scale metabolic model of an organism or community that the file does not name. It holds 164 reactions.

Boundary reactions, extracellular space, both ways: D-Glucose; H2O; 1,4-alpha-D-glucan; H+; 2-Phosphoglycolate; L-Leucine; 3'-AMP; 3'-cmp; 3'-GMP; 3 Hydroxyphenylacetic acid; 3-Methylbutanoic acid; 3'-UMP; 4-Hydroxybenzoate; L-Alanine; Chloride; L-Arabinose; Alpha-L-Arabinan (3 subunits); L Arabinitol; 4-Aminobutanoate; Acetaldehyde; Acetate; Choline; Phosphate; Adenosine; Inosine; Ammonium; Adenine; L-Malate; D-Alanyl-D-alanine; L-Asparagine; D-Alanine; L-Glutamine; L-Arginine; Allantoin; Cys-Gly; Maltose; Maltotriose; Starch n=1200 repeat units (300 repeat units amylose, 900 repeat units amylopectin, corresponds to potatoe starch); Amylose (n=300 repeat units, alpha-1,4-glc); D Arabinose; Fe3+; L-Aspartate; Arsenite; Arsenate; Potassium; L-Proline; Cellobiose; Methanol; Butyrate (n-C4:0); Calcium; Choline sulfate; Chorismate; Citrate; Magnesium; Mn2+; Co2+; Zinc; Succinate; Formate; CMP; CO2; Coenzyme A; Cu2+; L-Glutamate; Cytidine; Deoxyadenosine; Deoxyinosine; Decanoate (n-C10:0); Deoxycytidine; Dodecanoate (n-C12:0); Deoxyguanosine; Dihydroxyacetone; D-Lactate; D-Serine; Deoxyuridine; Phosphoethanolamine KDO(2)-lipid (A); D-Galacturonate; Ethanol; H2; Fe2+; Enterochelin; Fe-enterobactin; L-Fucose; Fumarate; Sn-Glycero-3-phosphoethanolamine; D-Galactose; Galactomannan(n=4 repeat units mannose, alpha-1,4 man); Galactomannan (n=600 repeat units mannose, alpha-1,4 man); Galactomannan(n=6 repeat units mannose, alpha-1,4 man); Galactitol; D-Glucosamine; Reduced glutathione; D-Glucuronate; Beta-1,3/1,4-glucan (Barley, n=6, Glc beta1->3,4 Glc); Beta-1,3/1,4-glucan (Barley, n=4, Glc beta1->3,4 Glc); Glycerol 3-phosphate; Glycine betaine; Glycolate; Glycogen (n=1500 repeat units) (glc alpha 1,4/6 glc); Glycerol; 4-Amino-4-deoxy-L-arabinose modified core oligosaccharide lipid A (G. metallireducens, variant 2); GMP; Guanosine; Oxidized glutathione; Hydrogen peroxide; Guanine; Hydrogen sulfide; L-Histidine; 4-Hydroxyphenylacetate; Hypoxanthine; Indole 3 acetaldehyde; L-Isoleucine; Myo-Inositol; Lactose; L-alanine-D-glutamate; KDO(2)-lipid (A); L-Lactate; Laminaribiose; Laminarin (n=30 repeat units, beta -1,3 glc); Maltohexaose; Maltotetraose; Mannotetraose; Melibiose; L-Methionine; L-methionine-R-sulfoxide; Undecaprenyl-diphospho-N-acetylmuramoyl-(N-acetylglucosamine)-L-ala-D-glu-meso-2,6-diaminopimeloyl-D-ala-D-ala; Nitrous oxide; NMN; Nitrite; Nitrate; Nitric oxide; Uridine; Octanoate (n-C8:0); Phenylacetic acid; Phosphoenolpyruvate; Propionate (n-C3:0); L-Prolinylglycine; O-Phospho-L-serine; Pullulan (n=1200 repeat units, alpha-1,4 and alph-1,6 bounds); Pyruvate; Sulfate; L-Valine; Raffinose; Spermidine; Urea; D-Ribose; Salmochelin-S4-Fe-III; Salmochelin-S4; D-Sorbitol; Sulfur.
Boundary reactions, extracellular space, both ways: Sucrose; D-tartrate; Thymidine; Toluene; Uracil; Xanthine; Xanthosine; Xylan (4 backbone units, 1 glcur side chain); Xylotriose; D-Xylose; Xylobiose.
Boundary reactions, cytosol, leaves the system: 4-Hydroxy-benzyl alcohol; 5'-deoxyribose; Lipoate (protein bound).